76123.5 (emmamglass/PATHGENN): Glycine, serine and threonine metabolism
Organism: Hoylesella enoeca
17 reactions and 21 genes.
The model file names no subsystems; reactions are grouped by the subsystem or pathway that their identifiers have in BiGG, VMH, KEGG or MetaCyc, so a group may be only a fragment of its pathway.
The model names genes by KEGG entries, such as spib:G8759_17270. These are probably homologs, not this organism's own genes.

1. L-Threonine:NAD+ oxidoreductase, EC 1.1.1.103
   NAD + L-Threonine ⇌ NADH + L-2-Amino-acetoacetate + H+  (cytosol)
   Genes: spib:G8759_17270

2. Acetyl-Coa:Glycine C-Acetyltransferase, EC 2.3.1.29
   Acetyl-CoA + Glycine ⇌ CoA + L-2-Amino-acetoacetate  (cytosol)
   Genes: peo:AS203_10120 or peo:AS203_03395

3. R09800, EC 3.5.4.44
   Ectoine + H2O ⇌ (2S)-2-acetamido-4-aminobutanoate  (cytosol)
   Genes: pci:PCH70_18590 or htq:FRZ44_08400

4. Phosphoglycerate Dehydrogenase, EC 1.1.1.95
   NAD + 3-Phosphoglycerate ⇌ 3-Phosphonooxypyruvate + NADH + H+  (cytosol)
   Genes: peo:AS203_06860

5. 3Php Transaminase, EC 2.6.1.52
   phosphoserine + 2-Oxoglutarate ⇌ L-Glutamate + 3-Phosphonooxypyruvate  (cytosol)
   Genes: peo:AS203_06865

6. Aspartate Kinase, EC 2.7.2.4
   ATP + L-Aspartate ⇌ ADP + 4-Phospho-L-aspartate  (cytosol)
   Genes: peo:AS203_05690 or peo:AS203_03935

7. Aspartate-Semialdehyde Dehydrogenase, EC 1.2.1.11
   4-Phospho-L-aspartate + NADPH + H+ ⇌ L-Aspartate4-semialdehyde + NADP + Phosphate  (cytosol)
   Genes: kci:CKCE_0405 or peo:AS203_04745

8. Homoserine Dehydrogenase, EC 1.1.1.3
   NAD + L-Homoserine ⇌ NADH + H+ + L-Aspartate4-semialdehyde  (cytosol)
   Genes: peo:AS203_03935

9. Homoserine Dehydrogenase, EC 1.1.1.3
   NADP + L-Homoserine ⇌ NADPH + H+ + L-Aspartate4-semialdehyde  (cytosol)
   Genes: peo:AS203_03935

10. D-Glycerate Dehydrogenase, EC 1.1.1.26, 1.1.1.29, 1.1.1.81
   Glycerate + NAD ⇌ Hydroxypyruvate + NADH + H+  (cytosol)
   Genes: peo:AS203_09830

11. L-O-Phosphoserine phosphohydrolase, EC 3.1.3.3
   H2O + phosphoserine → Phosphate + L-Serine  (cytosol)
   Genes: peo:AS203_11495

12. 5,10-Methylenetetrahydrofolate:glycine hydroxymethyltransferase, EC 2.1.2.1
   L-Serine + Tetrahydrofolate ⇌ H2O + Glycine + 5-10-Methylenetetrahydrofolate  (cytosol)
   Genes: peo:AS203_06780

13. Glycine-Cleavage Complex (Lipoylprotein), Mitochondrial, EC 1.4.4.2
   Lipoylprotein + Glycine + H+ ⇌ S-Aminomethyldihydrolipoylprotein + CO2  (cytosol)
   Genes: peo:AS203_07185 or peo:AS203_07190

14. S-Aminomethyldihydrolipoylprotein:(6S)-Tetrahydrofolate Aminomethyltransferase (Ammonia-Forming), EC 2.1.2.10
   Tetrahydrofolate + S-Aminomethyldihydrolipoylprotein ⇌ NH3 + 5-10-Methylenetetrahydrofolate + Dihydrolipolprotein  (cytosol)
   Genes: peo:AS203_07175

15. dihydrolipoylprotein:NAD+ oxidoreductase, EC 1.8.1.4
   Dihydrolipolprotein + NAD ⇌ NADH + H+ + Lipoylprotein  (cytosol)
   Genes: peo:AS203_07195

16. Tryptophan Synthase, EC 4.2.1.20
   L-Serine + Indoleglycerol phosphate ⇌ H2O + L-Tryptophan + Glyceraldehyde3-phosphate  (cytosol)
   Genes: peo:AS203_09845

17. Cdp-Diacylglycerol:L-Serine 3-Phosphatidyltransferase, EC 2.7.8.8
   L-Serine + CDP-diacylglycerol ⇌ CMP + H+ + ps_BS  (cytosol)
   Genes: sand:H3309_10545 or peo:AS203_01450

Genes: spib:G8759_17270, pci:PCH70_18590, htq:FRZ44_08400, peo:AS203_07185, peo:AS203_07190, peo:AS203_10120, peo:AS203_03395, kci:CKCE_0405, peo:AS203_04745, peo:AS203_06780, peo:AS203_06860, peo:AS203_05690, peo:AS203_03935, peo:AS203_06865, peo:AS203_07195, peo:AS203_09830, peo:AS203_11495, peo:AS203_09845, sand:H3309_10545, peo:AS203_01450, peo:AS203_07175